Cardiolipin Biosynthesis CL(14:0/14:0/i-17:0/i-19:0) (SMP0199274)

Organism: Homo sapiens
Category: Metabolite Pathway / Metabolic

Description:
Cardiolipin (CL) is an important component of the inner mitochondrial membrane where it constitutes about 20% of the total lipid composition. It is essential for the optimal function of numerous enzymes that are involved in mitochondrial energy metabolism (Wikipedia). Cardiolipin biosynthesis occurs mainly in the mitochondria, but there also exists an alternative synthesis route for CDP-diacylglycerol that takes place in the endoplasmic reticulum. This second route may supplement this pathway. All membrane-localized enzymes are coloured dark green in the image. First, dihydroxyacetone phosphate (or glycerone phosphate) from glycolysis is used by the cytosolic enzyme glycerol-3-phosphate dehydrogenase [NAD(+)] to synthesize sn-glycerol 3-phosphate. Second, the mitochondrial outer membrane enzyme glycerol-3-phosphate acyltransferase esterifies an acyl-group to the sn-1 position of sn-glycerol 3-phosphate to form 1-acyl-sn-glycerol 3-phosphate (lysophosphatidic acid or LPA). Third, the enzyme 1-acyl-sn-glycerol-3-phosphate acyltransferase converts LPA into phosphatidic acid (PA or 1,2-diacyl-sn-glycerol 3-phosphate) by esterifying an acyl-group to the sn-2 position of the glycerol backbone. PA is then transferred to the inner mitochondrial membrane to continue cardiolipin synthesis. Fourth, magnesium-dependent phosphatidate cytidylyltransferase catalyzes the conversion of PA into CDP-diacylglycerol. Fifth, CDP-diacylglycerol--glycerol-3-phosphate 3-phosphatidyltransferase synthesizes phosphatidylglycerophosphate (PGP). Sixth, phosphatidylglycerophosphatase and protein-tyrosine phosphatase dephosphorylates PGP to form phosphatidylglycerol (PG). Last, cardiolipin synthase catalyzes the synthesis of cardiolipin by transferring a phosphatidyl group from a second CDP-diacylglycerol to PG. It requires a divalent metal cation cofactor.

Reactions among these elements:
1. Dihydroxyacetone phosphate + NADH => Glycerol 3-phosphate + NAD; catalyst: Glycerol-3-phosphate dehydrogenase [NAD(+)], cytoplasmic (GPD1)
2. CDP-DG(14:0/14:0) + Glycerol 3-phosphate => PGP(14:0/14:0) + Cytidine monophosphate; catalyst: CDP-diacylglycerol--glycerol-3-phosphate 3-phosphatidyltransferase, mitochondrial
3. Tetradecanoyl-CoA  + Glycerol 3-phosphate => Coenzyme A + LysoPA(14:0/0:0); catalyst: Glycerol-3-phosphate acyltransferase (GPAM), glycerol-3-phosphate acyltransferase
4. LysoPA(14:0/0:0) + Tetradecanoyl-CoA  => Coenzyme A + PA(14:0/14:0); catalyst: 1-Acyl-sn-glycerol-3-phosphate acyltransferase epsilon

Proteins:
Glycerol-3-phosphate dehydrogenase [NAD(+)], cytoplasmic (GPD1, P21695); 1-Acyl-sn-glycerol-3-phosphate acyltransferase epsilon (AGPAT5, Q9NUQ2); Phosphatidate cytidylyltransferase 2 (CDS2, O95674); CDP-diacylglycerol--glycerol-3-phosphate 3-phosphatidyltransferase, mitochondrial (PGS1, Q32NB8); Phosphatidylglycerophosphatase and protein-tyrosine phosphatase 1 (PTPMT1, Q8WUK0); Cardiolipin synthase (CRLS1, Q9UJA2); Glycerol-3-phosphate acyltransferase

Genes in the diagram:
GPAM

Metabolites:
CDP-DG(14:0/14:0); CDP-DG(i-17:0/i-19:0); Coenzyme A; Cytidine monophosphate; Cytidine triphosphate; Dihydroxyacetone phosphate; Glycerol 3-phosphate; Hydrogen Ion; LysoPA(14:0/0:0); NAD; NADH; PA(14:0/14:0); PG(16:0/16:0); PGP(14:0/14:0); Phosphate; Pyrophosphate; Tetradecanoyl-CoA ; Water

References:
PMID 16678169, PMID 21173190, PMID 22409430, PMID 18238778, PMID 16460752, PMID 24549054, PMID 7772607, PMID 14702039, PMID 17974005